diethylphosphate degradation in an organism or community that the file does not name
Subsystem of YL27 (AGStecher/OMM12-Resource), a genome-scale metabolic model of an organism or community that the file does not name. It holds 5 reactions and 1 gene.

1. Glycerone phosphate phosphohydrolase (alkaline optimum) (rxn00743_c0), EC 3.1.3.2
   H2O + Glycerone-phosphate -> Phosphate + Glycerone  (cytosol)
   Genes: QQR08751_1
   KEGG R01010; MetaNetX MNXR95764

2. thiamin monophosphate phosphohydrolase (rxn01539_c0), EC 3.1.3.2
   H2O + Thiamine phosphate -> Phosphate + Thiamin  (cytosol)
   Genes: QQR08751_1
   KEGG R02135; MetaNetX MNXR104823

3. 4-Nitrophenyl phosphate phosphohydrolase (rxn02166_c0), EC 3.1.3.2
   H2O + 4-Nitrophenyl phosphate -> Phosphate + PNP  (cytosol)
   Genes: QQR08751_1
   KEGG R03024; MetaNetX MNXR107896

4. 2-Amino-4-hydroxy-6-(erythro-1,2,3-trihydroxypropyl) dihydropteridine triphosphate phosphohydrolase (alkaline optimum) (rxn03167_c0), EC 3.1.3.2, 3.1.3.1
   3 H2O + 7,8-Dihydroneopterin 3'-triphosphate -> 2 H+ + 3 Phosphate + Dihydroneopterin  (cytosol)
   Genes: QQR08751_1
   MetaNetX MNXR95665

5. alkaline phosphatase (rxn25123_c0), EC 3.1.3.2, 3.1.3.1
   H2O + ethylphosphate -> Phosphate + Ethanol  (cytosol)
   Genes: QQR08751_1